One subsystem of AGORA2 Lactobacillus salivarius NIAS840, a genome-scale metabolic model of Lactobacillus salivarius NIAS840, version 2.01: 17 reactions and 32 genes.
Reactions are grouped by the subsystem they have in other AGORA2 strains.

1. Deoxyribokinase, EC 2.7.1.15
   ATP + 2-deoxy-D-ribose -> 2-deoxy-D-ribose 5-phosphate(2-) + ADP + H+  (cytoplasm)
   Genes: NIAS840_RS04355 or WP_003705805.1

2. glucose 6-phosphate dehydrogenase
   D-Glucose 6-phosphate + NADP+ -> 6-phospho-D-glucono-1,5-lactone + H+ + NADPH  (cytoplasm)
   Genes: NIAS840_RS04675 or zwf

3. 6-Phosphogluconolactonase, EC 3.1.1.31
   6-phospho-D-glucono-1,5-lactone + H2O -> 6-Phospho-D-gluconate + H+  (cytoplasm)
   Genes: 1029822.3.1536_32.peg

4. Phosphogluconate Dehydrogenase, EC 1.1.1.351, 1.1.1.44
   6-Phospho-D-gluconate + NADP+ -> CO2 + NADPH + D-ribulose 5-phosphate(2-)  (cytoplasm)
   Genes: 1029822.3.1094_18.peg

5. Ribulose 5-Phosphate 3-Epimerase, EC 5.1.3.1
   D-ribulose 5-phosphate(2-) <-> D-xylulose 5-phosphate(2-)  (cytoplasm)
   Genes: NIAS840_RS09240 or WP_003706782.1 or NIAS840_RS02805 or WP_003705476.1

6. D-xylulose-5-phosphate:thiamin diphosphate glycolaldehydetransferase
   H+ + Thiamine diphosphate + D-xylulose 5-phosphate(2-) <-> alpha,beta-Dihydroxyethyl-ThDP + Glyceraldehyde 3-phosphate  (cytoplasm)
   Genes: WP_003704905.1

7. Transaldolase, EC 2.2.1.2
   Glyceraldehyde 3-phosphate + Sedoheptulose 7-phosphate <-> D-Erythrose 4-phosphate + D-Fructose 6-phosphate  (cytoplasm)
   Genes: 1029822.3.1790_41.peg or 1029822.3.1850_41.peg

8. Sedoheptulose 1,7-bisphosphate D-glyceraldehyde-3-phosphate-lyase, EC 4.1.2.13
   Sedoheptulose 1,7-bisphosphate <-> Dihydroxyacetone phosphate + D-Erythrose 4-phosphate  (cytoplasm)
   Genes: NIAS840_RS04290

9. Transketolase, EC 2.2.1.1
   D-Erythrose 4-phosphate + D-xylulose 5-phosphate(2-) <-> D-Fructose 6-phosphate + Glyceraldehyde 3-phosphate  (cytoplasm)
   Genes: 1029822.3.1851_42.peg

10. Transketolase, EC 2.2.1.1
   alpha-D-Ribose 5-phosphate + D-xylulose 5-phosphate(2-) <-> Glyceraldehyde 3-phosphate + Sedoheptulose 7-phosphate  (cytoplasm)
   Genes: 1029822.3.1851_42.peg

11. ATPSedoheptulose 7-phosphate 1-phosphotransferase, EC 2.7.1.11
   ATP + Sedoheptulose 7-phosphate -> ADP + H+ + Sedoheptulose 1,7-bisphosphate  (cytoplasm)
   Genes: NIAS840_RS06575 or pfkA or WP_003705557.1 or NIAS840_RS04935 or NIAS840_RS03200 or WP_003705909.1

12. D-Xylulose 5-phosphate D-glyceraldehyde-3-phosphate-lyase, EC 4.1.2.22
   phosphate + D-xylulose 5-phosphate(2-) -> Acetyl phosphate + Glyceraldehyde 3-phosphate + H2O  (cytoplasm)
   Genes: NIAS840_RS02480 or WP_003705407.1

13. Ribose-5-Phosphate Isomerase, EC 5.3.1.6
   alpha-D-Ribose 5-phosphate <-> D-ribulose 5-phosphate(2-)  (cytoplasm)
   Genes: 1029822.3.1767_39.peg or 1029822.3.411_39.peg

14. ATP:Sedoheptulose 1-Phosphotransferase, EC 2.7.1.3
   Sedoheptulose + ATP <-> Sedoheptulose 1-phosphate + ADP + H+  (cytoplasm)
   Genes: NIAS840_RS02610

15. Phosphopentomutase, EC 5.4.2.-, 5.4.2.2, 5.4.2.7
   alpha-D-Ribose 1-phosphate <-> alpha-D-Ribose 5-phosphate  (cytoplasm)
   Genes: pgmB or NIAS840_RS01380

16. Phosphoribosylpyrophosphate Synthetase, EC 2.7.6.1
   ATP + alpha-D-Ribose 5-phosphate <-> AMP + H+ + 5-Phospho-alpha-D-ribose 1-diphosphate  (cytoplasm)
   Genes: PTA89_RS08195 or NIAS840_RS02995 or PTA89_RS01405 or NIAS840_RS00170

17. Ribokinase, EC 2.7.1.15
   ATP + D-ribose -> ADP + H+ + alpha-D-Ribose 5-phosphate  (cytoplasm)
   Genes: WP_003705805.1 or NIAS840_RS04355

Genes: NIAS840_RS04355, WP_003705805.1, NIAS840_RS04290, NIAS840_RS04675, zwf, 1029822.3.1094_18.peg, NIAS840_RS02610, NIAS840_RS06575, pfkA, WP_003705557.1, NIAS840_RS04935, NIAS840_RS03200, WP_003705909.1, 1029822.3.1536_32.peg, pgmB, NIAS840_RS01380, PTA89_RS08195, NIAS840_RS02995, PTA89_RS01405, NIAS840_RS00170, NIAS840_RS09240, WP_003706782.1, NIAS840_RS02805, WP_003705476.1, 1029822.3.1767_39.peg, 1029822.3.411_39.peg, 1029822.3.1790_41.peg, 1029822.3.1850_41.peg, WP_003704905.1, 1029822.3.1851_42.peg, NIAS840_RS02480, WP_003705407.1

Subsystem: Pentose phosphate pathway